One subsystem of minimal_trustworthy_baseline_v2_T0 (nk17111025-hub/ATCC23270-GEM), a genome-scale metabolic model of an organism or community that the file does not name: 14 reactions.
The model file names no subsystems; reactions are grouped by the subsystem or pathway that their identifiers have in BiGG, VMH, KEGG or MetaCyc, so a group may be only a fragment of its pathway.

reaction | equation | compartment | EC | gene rule | PMID
2-dehydro-3-deoxyphosphoheptonate aldolase | H2O + Phosphoenolpyruvate + D-Erythrose_4-phosphate -> Orthophosphate + 2-Dehydro-3-deoxy-D-arabino-heptonate_7-phosphate | cytoplasm | 2.5.1.54 | - | -
3-dehydroquinate synthase | 2-Dehydro-3-deoxy-D-arabino-heptonate_7-phosphate -> Orthophosphate + 3-Dehydroquinate | cytoplasm | 4.2.3.4 | - | -
shikimate-kinase | ATP + Shikimate -> H+ + ADP + Shikimate_3-phosphate | cytoplasm | 2.7.1.71 | - | -
3-phosphoshikimate 1-carboxyvinyltransferase | Phosphoenolpyruvate + Shikimate_3-phosphate <-> Orthophosphate + 5-O-1-Carboxyvinyl-3-phosphoshikimate | cytoplasm | 2.5.1.19 | - | -
chorismate synthase | 5-O-1-Carboxyvinyl-3-phosphoshikimate -> Orthophosphate + Chorismate | cytoplasm | 4.2.3.5 | - | -
chorismate mutase | Chorismate <-> Prephenate | cytoplasm | 5.4.99.5 | - | -
prephenate dehydratase | H+ + Prephenate -> H2O + CO2 + Phenylpyruvate | cytoplasm | 4.2.1.51, 4.2.1.91 | - | -
phenylalanine transaminase | 2-Oxoglutarate + L-Phenylalanine <-> L-Glutamate + Phenylpyruvate | cytoplasm | 2.6.1.1, 2.6.1.5, 2.6.1.57 | - | -
tyrosine transaminase | L-Glutamate + 3-4-Hydroxyphenylpyruvate <-> 2-Oxoglutarate + L-Tyrosine | cytoplasm | 2.6.1.1, 2.6.1.5, 2.6.1.57 | - | -
prephenate dehydrogenase | NAD + Prephenate -> CO2 + NADH + 3-4-Hydroxyphenylpyruvate | cytoplasm | 1.3.1.12 | - | -
indole-3-glycerol-phosphate synthase | H+ + 1-2-Carboxyphenylamino-1-deoxy-D-ribulose_5-phosphate <-> H2O + CO2 + 1-Indol-3-ylglycerol_3-phosphate | cytoplasm | 4.1.1.48 | - | -
tryptophan synthase (indoleglycerol phosphate) | 1-Indol-3-ylglycerol_3-phosphate <-> D-Glyceraldehyde_3-phosphate + Indole | cytoplasm | 4.1.2.8, 4.2.1.20 | - | -
tryptophan synthase (indole) | L-Serine + Indole <-> H2O + L-Tryptophan | cytoplasm | 4.2.1.122, 4.2.1.20 | - | -
anthranilate phosphoribosyltransferase | Anthranilate + PRPP -> Pyrophosphate + N-5-Phospho-D-ribosylanthranilate | cytoplasm | 2.4.2.18 | - | -

Subsystem: Tyrosine, Tryptophan, and Phenylalanine Metabolism